One subsystem of AGORA2 Actinobacillus pleuropneumoniae serovar 7 str AP76, a genome-scale metabolic model of Actinobacillus pleuropneumoniae serovar 7 str AP76, version 2.01: 70 reactions and 51 genes.

- 2,3-cyclic UMP(1-) + H2O -> 3-UMP(2-) + H+ in the cytosol. 2,3-Cyclic UMP 3-nucleotidohydrolase (EC 3.1.4.16), encoded by WP_012478411.1 or APP7_RS09475 or APP7_RS03495. MetaNetX MNXR34.
- 2,3-Cyclic CMP + H2O -> 3-cmp + H+ in the cytosol. 2,3-Cyclic CMP 3-nucleotidohydrolase (EC 3.1.4.16), encoded by APP7_RS03495 or APP7_RS09475 or WP_012478411.1. MetaNetX MNXR35.
- 2,3-Cyclic AMP + H2O -> 3-AMP(2-) + H+ in the cytosol. 2,3-Cyclic AMP 3-nucleotidohydrolase (EC 3.1.4.16), encoded by WP_012478411.1 or APP7_RS09475 or APP7_RS03495. MetaNetX MNXR36.
- 2,3-Cyclic GMP + H2O -> 3-GMP + H+ in the cytosol. 2,3-Cyclic GMP 3-nucleotidohydrolase (EC 3.1.4.16), encoded by APP7_RS09475 or WP_012478411.1 or APP7_RS03495. MetaNetX MNXR37.
- AMP + ATP <-> 2 ADP in the cytosol. Adenylate Kinase (EC 2.7.4.3), encoded by 537457.7.1380_17.peg. Rhea 12976; KEGG R00127; MetaNetX MNXR95450.
- AMP + triphosphate(5-) <-> ADP + Diphosphate in the cytosol. adenylate kinase (Inorganic triphosphate) (EC 2.7.4.3), encoded by APP7_RS06905 or WP_005617774.1. MetaNetX MNXR480.
- AMP + GTP <-> ADP + GDP in the cytosol. Adentylate Kinase (GTP) (EC 2.7.4.10, 2.7.4.4), encoded by 537457.7.1380_17.peg. MetaNetX MNXR95452.
- ATP -> 3,5-cyclic AMP(1-) + Diphosphate in the cytosol. Adenylate Cyclase (EC 4.6.1.1), encoded by (APP7_RS05650 or WP_005604803.1 or APP7_RS04700) or (WP_005604803.1 or APP7_RS05650 or APP7_RS04700). Rhea 15392; KEGG R00089; MetaNetX MNXR95444.
- ADPribose + H2O -> AMP + 2 H+ + alpha-D-Ribose 5-phosphate in the cytosol. ADPribose Diphosphatase (EC 3.6.1.13), encoded by APP7_RS10610 or nudF [WP_005599710.1]. MetaNetX MNXR95480.
- L-aspartate + GTP + IMP -> N6-(1,2-Dicarboxyethyl)-AMP + GDP + 2 H+ + phosphate in the cytosol. Adenylosuccinate Synthase (EC 6.3.4.4), encoded by 537457.7.1157.peg. Rhea 15756; KEGG R01135; MetaNetX MNXR95495.
- P(1),P(4)-bis(5-adenosyl) tetraphosphate(4-) + H2O -> 2 ADP + 2 H+ in the cytosol. Ap4A hydrolase (EC 3.6.1.41), encoded by APP7_RS04075. MetaNetX MNXR734.
- H2O + adenosine 3,5-bismonophosphate(4-) -> AMP + phosphate in the cytosol. 3, 5-Bisphosphate Nucleotidase (EC 3.1.3.7, 3.1.3.97), encoded by APP7_RS06975. Rhea 10043; KEGG R00188; MetaNetX MNXR96321.
- ATP + Cytidine -> ADP + CMP + H+ in the cytosol. ATPcytidine 5-Phosphotransferase (EC 2.7.1.213, 2.7.1.48), encoded by APP7_RS04550 or WP_005601135.1 or (WP_005618157.1 or APP7_RS09065). Rhea 24677; KEGG R00513; MetaNetX MNXR97041.
- Cytidine + GTP -> CMP + GDP + H+ in the cytosol. cytidine kinase (GTP) (EC 2.7.1.213, 2.7.1.48), encoded by APP7_RS04550 or WP_005601135.1 or (APP7_RS09065 or WP_005618157.1). Rhea 28165; KEGG R00517; MetaNetX MNXR97042.
- ATP + CMP <-> ADP + CDP in the cytosol. Cytidylate Kinase (CMP) (EC 2.7.4.14, 2.7.4.25), encoded by cmk [WP_005607632.1] or APP7_RS03975. Rhea 11603; KEGG R00512; MetaNetX MNXR97047.
- AMP + CTP <-> ADP + CDP in the cytosol. adenylate kinase (CTP), encoded by 537457.7.1380_17.peg.
- ATP + CDP <-> ADP + CTP in the cytosol. Nucleoside-Diphosphate Kinase (ATP:CDP) (EC 2.7.4.6), encoded by APP7_RS01825 or ndk [WP_005596335.1]. Rhea 25240; KEGG R00570; MetaNetX MNXR101936.
- CTP + H2O + H+ -> Ammonium + UTP in the cytosol. dCTP deaminase (EC 3.5.4.13), encoded by APP7_RS04555 or dcd [WP_005597311.1]. MetaNetX MNXR82167.
- ATP + Ammonium + UTP -> ADP + CTP + 2 H+ + phosphate in the cytosol. CTP Synthase (NH3) (EC 6.3.4.2), encoded by APP7_RS00710 or (argG [WP_011848374.1] or APP7_RS02270). Rhea 16600; KEGG R00571; MetaNetX MNXR96944.
- CTP + Reduced thioredoxin -> dCTP + H2O + Oxidized thioredoxin in the cytosol. ribonucleoside-triphosphate reductase (CTP) (EC 1.17.4.2), encoded by APP7_RS00850. KEGG R02022; MetaNetX MNXR104076.
- AMP + dCTP <-> ADP + dCDP in the cytosol. adenylate kinase (dCTP), encoded by 537457.7.1380_17.peg.
- ATP + dCMP <-> ADP + dCDP in the cytosol. Cytidylate Kinase (dCMP) (EC 2.7.4.13, 2.7.4.14, 2.7.4.25), encoded by cmk [WP_005607632.1] or APP7_RS03975. Rhea 25097; KEGG R01665; MetaNetX MNXR97053.
- ATP + dCDP <-> ADP + dCTP in the cytosol. Nucleoside-Diphosphate Kinase (ATP:dCDP) (EC 2.7.4.6), encoded by APP7_RS01825 or ndk [WP_005596335.1]. Rhea 27681; KEGG R02326; MetaNetX MNXR101939.
- dCTP + H2O + H+ -> dUTP + Ammonium in the cytosol. dCTP deaminase (EC 3.5.4.13), encoded by APP7_RS04555 or dcd [WP_005597311.1]. Rhea 22683; KEGG R02325; MetaNetX MNXR97201.
- AMP + dUTP <-> ADP + dUDP in the cytosol. adenylate kinase (dUTP), encoded by 537457.7.1380_17.peg.
- ATP + dUDP <-> ADP + dUTP in the cytosol. Nucleoside-Diphosphate Kinase (ATP:dUDP) (EC 2.7.4.6), encoded by APP7_RS01825 or ndk [WP_005596335.1]. Rhea 28585; KEGG R02331; MetaNetX MNXR101938.
- ATP + dUMP <-> ADP + dUDP in the cytosol. ATP:dUMP Phosphotransferase (EC 3.2.1.18), encoded by gmk [WP_005596134.1] or APP7_RS01335. MetaNetX MNXR70065.
- Cytidine + UTP -> CMP + H+ + UDP in the cytosol. UTPcytidine 5-phosphotransferase (EC 2.7.1.48), encoded by APP7_RS04550 or WP_005601135.1 or (WP_005618157.1 or APP7_RS09065). MetaNetX MNXR73672.
- ATP + UDP <-> ADP + UTP in the cytosol. Nucleoside-Diphosphate Kinase (ATP:UDP) (EC 2.7.4.6), encoded by 537457.7.366_16.peg. Rhea 25101; KEGG R00156; MetaNetX MNXR101935.
- Reduced thioredoxin + UTP -> dUTP + H2O + Oxidized thioredoxin in the cytosol. ribonucleoside-triphosphate reductase (UTP) (EC 1.17.4.2), encoded by APP7_RS00850. KEGG R02023; MetaNetX MNXR104079.
- AMP + UTP <-> ADP + UDP in the cytosol. Uridine triphosphate:AMP phosphotransferase (EC 2.7.4.10), encoded by 537457.7.1380_17.peg. MetaNetX MNXR73615.
- CDP + Reduced thioredoxin -> dCDP + H2O + Oxidized thioredoxin in the cytosol. Ribonucleoside-Diphosphate Reductase (CDP) (EC 1.17.4.1), encoded by (APP7_RS05320 or APP7_RS00765) or (APP7_RS05315 or APP7_RS00770). KEGG R02024; MetaNetX MNXR104064.
- ATP + dGMP <-> ADP + dGDP in the cytosol. Deoxyguanylate Kinase (dGMP:ATP) (EC 2.7.4.12, 2.7.4.13, 2.7.4.8), encoded by (APP7_RS01335 or gmk [WP_005596134.1]) or (gmk [WP_005596134.1] or APP7_RS01335). Rhea 12700; KEGG R02090; MetaNetX MNXR97320.
- AMP + dGTP <-> ADP + dGDP in the cytosol. adenylate kinase (dGTP), encoded by 537457.7.1380_17.peg.
- ATP + dGDP <-> ADP + dGTP in the cytosol. Nucleoside-Diphosphate Kinase (ATP:dGDP) (EC 2.7.4.6), encoded by APP7_RS01825 or ndk [WP_005596335.1]. Rhea 27693; KEGG R01857; MetaNetX MNXR96118.
- ATP + Deoxyuridine -> ADP + dUMP + H+ in the cytosol. Deoxyuridine Kinase (ATP:Deoxyuridine) (EC 2.7.1.145, 2.7.1.21), encoded by APP7_RS03395 or DRF63_RS03370 [WP_005596891.1]. Rhea 28209; KEGG R02099; MetaNetX MNXR97817.
- dUMP + 5,10-Methylenetetrahydrofolate -> 7,8-Dihydrofolate + dTMP in the cytosol. Thymidylate Synthase (EC 2.1.1.45), encoded by 537457.7.117_20.peg. KEGG R02101; MetaNetX MNXR104889.
- ATP + dTMP -> ADP + dTDP in the cytosol. DTMP Kinase (EC 2.7.4.12, 2.7.4.13, 2.7.4.9), encoded by APP7_RS09925 or tmk [WP_005599398.1]. Rhea 13520; KEGG R02094; MetaNetX MNXR97804.
- AMP + dTTP <-> ADP + dTDP in the cytosol. adenylate kinase (dTTP), encoded by 537457.7.1380_17.peg.
- ATP + dTDP <-> ADP + dTTP in the cytosol. Nucleoside-Diphosphate Kinase (ATP:dTDP) (EC 2.7.4.6), encoded by APP7_RS01825 or ndk [WP_005596335.1]. Rhea 27685; KEGG R02093; MetaNetX MNXR101937.
- Deoxyuridine + phosphate <-> 2-Deoxy-D-ribose 1-phosphate + uracil in the cytosol. Deoxyuridine Phosphorylase (EC 2.4.2.1, 2.4.2.2, 2.4.2.3, 2.4.2.4), encoded by APP7_RS05450 or deoD [WP_005597795.1]. Rhea 22827; KEGG R02484; MetaNetX MNXR97818.
- H2O + IMP + NAD+ -> H+ + NADH + Xanthosine 5-phosphate in the cytosol. IMP Dehydrogenase (EC 1.1.1.205), encoded by 537457.7.657_19.peg. Rhea 11711; KEGG R01130; MetaNetX MNXR100830.
- ATP + L-glutamine + H2O + Xanthosine 5-phosphate -> AMP + L-glutamate + GMP + 2 H+ + Diphosphate in the cytosol. GMP Synthase (EC 6.3.5.2), encoded by 537457.7.658_17.peg. Rhea 11683; KEGG R01231; MetaNetX MNXR100384.
- ATP + GMP <-> ADP + GDP in the cytosol. Guanylate Kinase (GMP:ATP) (EC 2.7.4.8), encoded by (gmk [WP_005596134.1] or APP7_RS01335) or (gmk [WP_005596134.1] or APP7_RS01335). Rhea 20783; KEGG R00332; MetaNetX MNXR100144.
- dATP + GMP <-> dADP + GDP in the cytosol. guanylate kinase (GMPdATP) (EC 2.7.4.8), encoded by APP7_RS01335 or gmk [WP_005596134.1]. MetaNetX MNXR69139.
- AMP + dATP <-> ADP + dADP in the cytosol. adenylate kinase (dATP), encoded by 537457.7.1380_17.peg.
- ATP + dADP <-> ADP + dATP in the cytosol. Nucleoside-Diphosphate Kinase (ATP:dADP) (EC 2.7.4.6), encoded by APP7_RS01825 or ndk [WP_005596335.1]. Rhea 27677; KEGG R01137; MetaNetX MNXR101940.
- ATP + dAMP(2-) <-> ADP + dADP in the cytosol. ATP:AMP Phosphotransferase Ec:2.7.4.11, encoded by APP7_RS06905 or WP_005617774.1. MetaNetX MNXR68634.
- GMP + H2O -> Guanosine + phosphate in the cytosol. 5-Nucleotidase (GMP) (EC 3.1.3.5), encoded by APP7_RS04225 or APP7_RS09475. Rhea 27717; KEGG R01227; MetaNetX MNXR100381.
- Guanosine + H2O + H+ <-> Ammonium + xanthosine in the cytosol. Guanosine Aminohydrolase (EC 3.5.4.15), encoded by APP7_RS11040. KEGG R02145; MetaNetX MNXR105466.
- phosphate + xanthosine <-> alpha-D-Ribose 1-phosphate + Xanthine in the cytosol. Purine-Nucleoside Phosphorylase (Xanthosine) (EC 2.4.2.-, 2.4.2.1), encoded by APP7_RS05450 or APP7_RS03500 or deoD [WP_005597795.1]. Rhea 27641; KEGG R02297; MetaNetX MNXR103349.
- Adenosine + phosphate <-> Adenine + alpha-D-Ribose 1-phosphate in the cytosol. Purine-Nucleoside Phosphorylase (Adenosine) (EC 2.4.2.1), encoded by APP7_RS05450 or deoD [WP_005597795.1]. Rhea 27645; KEGG R01561; MetaNetX MNXR103343.
- H2O + Xanthosine 5-phosphate -> phosphate + xanthosine in the cytosol. 5-Nucleotidase (XMP) (EC 3.1.3.5), encoded by APP7_RS09475 or APP7_RS04225. Rhea 28533; KEGG R02719; MetaNetX MNXR102029.
- ATP + GDP <-> ADP + GTP in the cytosol. Nucleoside-Diphosphate Kinase (ATP:GDP) (EC 2.7.4.6), encoded by APP7_RS01825 or ndk [WP_005596335.1]. Rhea 27689; KEGG R00330; MetaNetX MNXR96119.
- ATP + dIDP <-> ADP + dITP(4-) in the cytosol. Nucleoside-Diphosphate Kinase (ATP:DIDP) (EC 2.7.4.6), encoded by ndk [WP_005596335.1]. Rhea 30942; KEGG R03530; MetaNetX MNXR101934.
- ATP + Nucleoside phosphate <-> ADP + Nucleoside diphosphate in the cytosol. ATP:nucleoside-phosphate phosphotransferase, encoded by APP7_RS01335 or gmk [WP_005596134.1].
- dAMP(2-) + H2O -> 2-deoxyadenosine + phosphate in the cytosol. 5-Nucleotidase (dAMP) (EC 3.1.3.5, 3.1.3.89), encoded by APP7_RS04225 or APP7_RS09475. Rhea 29374; KEGG R02088; MetaNetX MNXR102036.
- AMP + H2O -> Adenosine + phosphate in the cytosol. 5-Nucleotidase (AMP) (EC 3.1.3.5), encoded by APP7_RS09475 or APP7_RS04225. Rhea 29378; KEGG R00183; MetaNetX MNXR102037.
- Adenosine + ATP -> ADP + AMP + H+ in the cytosol. Adenosine Kinase (EC 2.7.1.20, 2.7.1.74), encoded by WP_005617375.1 or APP7_RS04755. Rhea 20827; KEGG R00185; MetaNetX MNXR95456.
- dGMP + H2O -> Deoxyguanosine + phosphate in the cytosol. 5-Nucleotidase (dGMP) (EC 3.1.3.5, 3.1.3.89), encoded by APP7_RS04225 or APP7_RS09475. Rhea 29382; KEGG R01968; MetaNetX MNXR102038.
- ADP + Reduced thioredoxin -> dADP + H2O + Oxidized thioredoxin in the cytosol. Ribonucleoside-Diphosphate Reductase (ADP) (EC 1.17.4.1), encoded by (APP7_RS00765 or APP7_RS05320) or (APP7_RS05315 or APP7_RS00770). KEGG R02017; MetaNetX MNXR104060.
- GDP + Reduced thioredoxin -> dGDP + H2O + Oxidized thioredoxin in the cytosol. Ribonucleoside-Diphosphate Reductase (GDP) (EC 1.17.4.1), encoded by (APP7_RS05320 or APP7_RS00765) or (APP7_RS00770 or APP7_RS05315). KEGG R02019; MetaNetX MNXR104062.
- Reduced thioredoxin + UDP -> dUDP + H2O + Oxidized thioredoxin in the cytosol. Ribonucleoside-Diphosphate Reductase (UDP) (EC 1.17.4.1), encoded by (APP7_RS00765 or APP7_RS05320) or (APP7_RS00770 or APP7_RS05315). KEGG R02018; MetaNetX MNXR104066.
- ATP + Reduced thioredoxin -> dATP + H2O + Oxidized thioredoxin in the cytosol. ribonucleoside-triphosphate reductase (ATP) (EC 1.17.4.2), encoded by APP7_RS00850. KEGG R02014; MetaNetX MNXR104070.
- GTP + Reduced thioredoxin -> dGTP + H2O + Oxidized thioredoxin in the cytosol. ribonucleoside-triphosphate reductase (GTP) (EC 1.17.4.2), encoded by APP7_RS00850. KEGG R02020; MetaNetX MNXR104073.
- ATP + H+ + sulfate -> 5-adenylyl sulfate(2-) + Diphosphate in the cytosol. Sulfate Adenylyltransferase (EC 2.7.7.4), encoded by 537457.7.1980_9.peg or 537457.7.1981_10.peg. KEGG R00529; MetaNetX MNXR104240.
- ATP + Thymidine -> ADP + dTMP + H+ in the cytosol. Thymidine Kinase (ATP:Thymidine) (EC 2.7.1.145, 2.7.1.21), encoded by DRF63_RS03370 [WP_005596891.1] or APP7_RS03395. KEGG R01567; MetaNetX MNXR104885.
- ATP + UMP <-> ADP + UDP in the cytosol. UMP Kinase (EC 2.7.4.14, 2.7.4.22, 2.7.4.4), encoded by (APP7_RS06905 or WP_005617774.1) or (gmk [WP_005596134.1] or APP7_RS01335). KEGG R00158; MetaNetX MNXR105118.
- Cytidine + ITP(3-) -> CMP + H+ + IDP(3-) in the cytosol. ITPcytidine 5-phosphotransferase (EC 2.7.4.14), encoded by (APP7_RS03975 or cmk [WP_005607632.1]) or (WP_005618157.1 or APP7_RS09065). MetaNetX MNXR73711.
- ATP + IDP(3-) <-> ADP + ITP(3-) in the cytosol. Nucleoside-Diphosphate Kinase (ATP:IDP) (EC 2.7.4.6), encoded by APP7_RS01825 or ndk [WP_005596335.1]. Rhea 30350; KEGG R00722; MetaNetX MNXR101941.

Subsystem: Nucleotide interconversion